One subsystem of iCN718 strain model 557600.4, a genome-scale metabolic model of Acinetobacter baumannii strain 557600.4: 13 reactions and 15 genes.

1. HCO3 equilibration reaction, EC 4.2.1.1
   CO2 + H2O → H+ + Bicarbonate  (cytosol)
   Genes: ABAYE0262 or ABAYE2809

2. Nitrate reductase (Menaquinol-8)
   2 H+ [cytosol] + Menaquinol 8 [cytosol] + Nitrate [cytosol] → H2O [cytosol] + 2 H+ [extracellular space] + Menaquinone 8 [cytosol] + Nitrite [cytosol]
   Genes: ABAYE1546

3. Nitrite Reductase (NADH), EC 1.7.1.15, 1.7.1.4
   5 H+ + 3 NADH + Nitrite → 2 H2O + 3 NAD+ + Ammonium  (cytosol)
   Genes: ABAYE1544

4. Nitrite Reductase (NADPH), EC 1.7.1.4
   5 H+ + 3 NADPH + Nitrite → 2 H2O + 3 NADP+ + Ammonium  (cytosol)
   Genes: ABAYE1544

5. 2-nitropropane dioxygenase, EC 1.13.11.32, 1.13.12.16
   2 2-Nitropropane + O2 ⇌ 2 Acetone + 2 H+ + 2 Nitrite  (cytosol)
   Genes: ABAYE0966 or ABAYE2310

6. L-aspartase, EC 4.3.1.1
   L-Aspartate ⇌ Fumarate + Ammonium  (cytosol)
   Genes: aspA [ABAYE1921]

7. D-Amino acid dehydrogenase, EC 1.4.99.1
   D-Alanine + FAD + H2O ⇌ FADH2 + Ammonium + Pyruvate  (cytosol)
   Genes: ABAYE1567 or ABAYE3774

8. ANDO1
   Anthranilate + NADH + O2 → Catechol + CO2 + NAD+ + Ammonia  (cytosol)
   Genes: ABAYE1896 and ABAYE1897

9. ANDO2
   Anthranilate + NADPH + O2 → Catechol + CO2 + NADP+ + Ammonia  (cytosol)
   Genes: ABAYE1896 and ABAYE1897

10. Glutamate synthase (NADPH), EC 1.4.1.13
   2-Oxoglutarate + L-Glutamine + H+ + NADPH ⇌ 2 L-Glutamate + NADP+  (cytosol)
   Genes: ABAYE0298 and ABAYE0299

11. Glutamate synthase  NADH2, EC 1.4.1.14
   2-Oxoglutarate + L-Glutamine + H+ + NADH ⇌ 2 L-Glutamate + NAD+  (cytosol)
   Genes: ABAYE0298 and ABAYE0299

12. Glutamate dehydrogenase (NAD), EC 1.4.1.2, 1.4.1.3, 1.4.1.4
   L-Glutamate + H2O + NAD+ ⇌ 2-Oxoglutarate + 2 H+ + NADH + Ammonia  (cytosol)
   Genes: ABAYE0351 or ABAYE2764

13. Glutamate dehydrogenase (NADP), EC 1.4.1.13, 1.4.1.3, 1.4.1.4
   L-Glutamate + H2O + NADP+ ⇌ 2-Oxoglutarate + H+ + NADPH + Ammonium  (cytosol)
   Genes: ABAYE0351 or ABAYE2764

Genes: ABAYE0262, ABAYE2809, ABAYE1546, ABAYE1544, aspA, ABAYE0966, ABAYE2310, ABAYE0298, ABAYE0299, ABAYE0351, ABAYE2764, ABAYE1567, ABAYE3774, ABAYE1896, ABAYE1897

Subsystem: Nitrogen metabolism